SRR9219922.asm1 (Gibbons-Lab/2021_microbiome_course_data): Purine and Pyrimidine Biosynthesis
Organism: an organism or community that the file does not name
28 reactions and 31 genes.
The model file names no subsystems; reactions are grouped by the subsystem or pathway that their identifiers have in BiGG, VMH, KEGG or MetaCyc, so a group may be only a fragment of its pathway.

1. Adenylosuccinate synthase, EC 6.3.4.4
   L-Aspartate + GTP + IMP → N6-(1,2-Dicarboxyethyl)-AMP + GDP + 2 H+ + Phosphate  (cytosol)
   Genes: k141_153_20

2. Adenylsuccinate lyase, EC 4.3.2.2
   N6-(1,2-Dicarboxyethyl)-AMP ⇌ AMP + Fumarate  (cytosol)
   Genes: k141_153_19

3. Adenylosuccinate lyase, EC 4.3.2.2
   (S)-2-[5-Amino-1-(5-phospho-D-ribosyl)imidazole-4-carboxamido]succinate ⇌ 5-Amino-1-(5-Phospho-D-ribosyl)imidazole-4-carboxamide + Fumarate  (cytosol)
   Genes: k141_153_19

4. Phosphoribosylaminoimidazolecarboxamide formyltransferase, EC 2.1.2.3
   10-Formyltetrahydrofolate + 5-Amino-1-(5-Phospho-D-ribosyl)imidazole-4-carboxamide ⇌ 5-Formamido-1-(5-phospho-D-ribosyl)imidazole-4-carboxamide + 5,6,7,8-Tetrahydrofolate  (cytosol)
   Genes: k141_371_25

5. IMP cyclohydrolase, EC 2.1.2.3, 3.5.4.10
   H2O + IMP ⇌ 5-Formamido-1-(5-phospho-D-ribosyl)imidazole-4-carboxamide  (cytosol)
   Genes: k141_371_25

6. Phosphoribosylglycinamide formyltransferase, EC 2.1.2.2
   10-Formyltetrahydrofolate + N1-(5-Phospho-D-ribosyl)glycinamide ⇌ N2-Formyl-N1-(5-phospho-D-ribosyl)glycinamide + H+ + 5,6,7,8-Tetrahydrofolate  (cytosol)
   Genes: k141_25_10 or k141_25_11

7. Phosphoribosylformylglycinamidine synthase, EC 6.3.5.3
   ATP + N2-Formyl-N1-(5-phospho-D-ribosyl)glycinamide + L-Glutamine + H2O → ADP + 2-(Formamido)-N1-(5-phospho-D-ribosyl)acetamidine + L-Glutamate + 2 H+ + Phosphate  (cytosol)
   Genes: k141_208_59

8. Phosphoribosylaminoimidazole synthase, EC 6.3.3.1
   ATP + 2-(Formamido)-N1-(5-phospho-D-ribosyl)acetamidine → ADP + 5-amino-1-(5-phospho-D-ribosyl)imidazole + H+ + Phosphate  (cytosol)
   Genes: k141_25_10 or k141_25_12

9. Phosphoribosylaminoimidazole carboxylase, EC 6.3.4.18
   5-amino-1-(5-phospho-D-ribosyl)imidazole + ATP + Bicarbonate → 5-phosphoribosyl-5-carboxyaminoimidazole + ADP + H+ + Phosphate  (cytosol)
   Genes: k141_27_6

10. Phosphoribosylaminoimidazole carboxylase (mutase rxn), EC 5.4.99.18
   5-amino-1-(5-phospho-D-ribosyl)imidazole-4-carboxylate ⇌ 5-phosphoribosyl-5-carboxyaminoimidazole  (cytosol)
   Genes: k141_25_13 or k141_27_6

11. Fumarate dependent DHORD, EC 1.3.98.1
   (S)-Dihydroorotate + Fumarate → Orotate + Succinate  (cytosol)
   Genes: k141_25_19

12. Orotate phosphoribosyltransferase, EC 2.4.2.10
   Orotidine 5'-phosphate + Diphosphate ⇌ Orotate + 5-Phospho-alpha-D-ribose 1-diphosphate  (cytosol)
   Genes: k141_25_18 or k141_267_61

13. Glutamine phosphoribosyldiphosphate amidotransferase, EC 2.4.2.14
   L-Glutamine + H2O + 5-Phospho-alpha-D-ribose 1-diphosphate → L-Glutamate + Diphosphate + 5-Phospho-beta-D-ribosylamine  (cytosol)
   Genes: k141_261_13

14. Phosphoribosylglycinamide synthase, EC 6.3.4.13
   ATP + Glycine + 5-Phospho-beta-D-ribosylamine ⇌ ADP + N1-(5-Phospho-D-ribosyl)glycinamide + H+ + Phosphate  (cytosol)
   Genes: k141_25_10

15. GAR transformylase-T, EC 2.1.2.-
   ATP + Formate + N1-(5-Phospho-D-ribosyl)glycinamide → ADP + N2-Formyl-N1-(5-phospho-D-ribosyl)glycinamide + H+ + Phosphate  (cytosol)
   Genes: k141_25_11

16. Aspartate carbamoyltransferase, EC 2.1.3.2
   L-Aspartate + Carbamoyl phosphate → N-Carbamoyl-L-aspartate + H+ + Phosphate  (cytosol)
   Genes: k141_331_53 or k141_331_54 or k141_429_8 or (k141_429_8 and k141_429_9)

17. Dihydroorotase, EC 3.5.2.3
   (S)-Dihydroorotate + H2O ⇌ N-Carbamoyl-L-aspartate + H+  (cytosol)
   Genes: k141_25_22 or k141_331_53 or k141_429_8

18. CTP synthase (glutamine), EC 6.3.4.2
   ATP + L-Glutamine + H2O + UTP → ADP + CTP + L-Glutamate + 2 H+ + Phosphate  (cytosol)
   Genes: k141_261_15

19. Dihydoorotic acid dehydrogenase (quinone8)
   (S)-Dihydroorotate + Ubiquinone-8 → Orotate + Ubiquinol-8  (cytosol)
   Genes: k141_25_20 or (k141_25_19 and k141_25_20)

20. Dihydroorotic acid (menaquinone-8)
   (S)-Dihydroorotate + Menaquinone 8 → Menaquinol 8 + Orotate  (cytosol)
   Genes: k141_25_19 or (k141_25_19 and k141_25_20)

21. Dihydoorotic acid dehydrogenase  irreversible, EC 1.3.99.11
   (S)-Dihydroorotate + O2 → Hydrogen peroxide + Orotate  (cytosol)
   Genes: k141_25_19 and k141_25_20

22. IMP dehydrogenase, EC 1.1.1.205
   H2O + IMP + Nicotinamide adenine dinucleotide → H+ + Nicotinamide adenine dinucleotide - reduced + Xanthosine 5'-phosphate  (cytosol)
   Genes: k141_369_12 or k141_371_28

23. GMP synthase, EC 6.3.5.2
   ATP + Ammonium + Xanthosine 5'-phosphate → AMP + GMP + 2 H+ + Diphosphate  (cytosol)
   Genes: k141_402_1

24. Guanylate kinase  GMPdATP, EC 2.7.4.8
   DATP + GMP ⇌ DADP + GDP  (cytosol)
   Genes: k141_293_30

25. GMP synthase, EC 6.3.5.2
   ATP + L-Glutamine + H2O + Xanthosine 5'-phosphate → AMP + L-Glutamate + GMP + 2 H+ + Diphosphate  (cytosol)
   Genes: k141_402_1

26. Orotidine-5'-phosphate decarboxylase, EC 4.1.1.23
   H+ + Orotidine 5'-phosphate → CO2 + UMP  (cytosol)
   Genes: k141_25_18 or k141_25_21

27. Phosphoribosylaminoimidazolesuccinocarboxamide synthase, EC 6.3.2.6
   5-amino-1-(5-phospho-D-ribosyl)imidazole-4-carboxylate + L-Aspartate + ATP → (S)-2-[5-Amino-1-(5-phospho-D-ribosyl)imidazole-4-carboxamido]succinate + ADP + H+ + Phosphate  (cytosol)
   Genes: k141_227_30

28. YUMP synthetase
   Alpha-D-Ribose 5-phosphate + Uracil ⇌ H2O + Pseudouridine 5 phosphate  (cytosol)
   Genes: k141_275_20 or k141_317_86 or (k141_166_26 and k141_49_82) or (k141_275_20 and k141_27_25)